De Novo Triacylglycerol Biosynthesis TG(i-21:0/i-17:0/i-18:0) (SMP0111457, PW112500)

Organism: Bos taurus
Category: Metabolic

Summary
A triglyceride (TG, triacylglycerol, TAG, or triacylglyceride) is an ester derived from glycerol and three fatty acids. Triglycerides are the main constituents of body fat in humans and other animals, as well as vegetable fat. They are also present in the blood to enable the bidirectional transference of adipose fat and blood glucose from the liver, and are a major component of human skin oils (Wikipedia). De novo biosynthesis of triglycerides is also known as the phosphatidic acid pathway, and it is mainly associated with the liver and adipose tissue. All membrane-localized enzymes are coloured dark green in the image. First, dihydroxyacetone phosphate (or glycerone phosphate) from glycolysis is used by the cytosolic enzyme glycerol-3-phosphate dehydrogenase [NAD(+)] to synthesize sn-glycerol 3-phosphate. Second, the mitochondrial outer membrane enzyme glycerol-3-phosphate acyltransferase esterifies an acyl-group to the sn-1 position of sn-glycerol 3-phosphate to form 1-acyl-sn-glycerol 3-phosphate (lysophosphatidic acid or LPA). The next three steps are localized to the endoplasmic reticulum membrane. The enzyme 1-acyl-sn-glycerol-3-phosphate acyltransferase converts LPA into phosphatidic acid (1,2-diacyl-sn-glycerol 3-phosphate) by esterifying an acyl-group to the sn-2 position of the glycerol backbone. Next, magnesium-dependent phosphatidate phosphatase catalyzes the conversion of phosphatidic acid into diacylglycerol. Last, the enzyme diacylglycerol O-acyltransferase synthesizes triacylglycerol from diacylglycerol and a fatty acyl-CoA.

Proteins
Glycerol-3-phosphate dehydrogenase [NAD(+)], cytoplasmic (GPD1, Q5EA88); Dihydroxyacetone phosphate acyltransferase (GNPAT, A4IF87); Lipin 1 (LPIN1, E1BPE8); Diacylglycerol O-acyltransferase 1 (DGAT1, Q8MK44); 1-acyl-sn-glycerol-3-phosphate acyltransferase alpha (AGPAT1, Q95JH2)

Metabolites
Coenzyme A; DG(i-21:0/i-17:0/0:0); Dihydroxyacetone phosphate; Glycerol 3-phosphate; Hydrogen Ion; Isoheneicosanoyl-CoA; Isoheptadecanoyl-CoA; Isooctadecanoyl-CoA; LPA(i-21:0/0:0); NAD; NADH; PA(i-21:0/i-17:0); Phosphate; TG(i-21:0/i-17:0/i-18:0); Water

Reactions and transport
1. NADH + Dihydroxyacetone phosphate + Hydrogen Ion => NAD + Glycerol 3-phosphate; enzyme: Glycerol-3-phosphate dehydrogenase [NAD(+)], cytoplasmic (GPD1)
2. Isoheneicosanoyl-CoA + Glycerol 3-phosphate => Coenzyme A + LPA(i-21:0/0:0); enzyme: Dihydroxyacetone phosphate acyltransferase (GNPAT)
3. Transport: LPA(i-21:0/0:0) [Mitochondrial Outer Membrane] => LPA(i-21:0/0:0) [Endoplasmic Reticulum Membrane]
4. LPA(i-21:0/0:0) + Isoheptadecanoyl-CoA => Coenzyme A + PA(i-21:0/i-17:0); enzyme: 1-acyl-sn-glycerol-3-phosphate acyltransferase alpha (AGPAT1)
5. Water + PA(i-21:0/i-17:0) => DG(i-21:0/i-17:0/0:0) + Phosphate; enzyme: Lipin 1 (LPIN1)
6. DG(i-21:0/i-17:0/0:0) + Isooctadecanoyl-CoA => Coenzyme A + TG(i-21:0/i-17:0/i-18:0); enzyme: Diacylglycerol O-acyltransferase 1 (DGAT1)

Linked pathways
Glycolysis via Dihydroxyacetone phosphate